A KEGG organism pathway
Organism: Neoarius graeffei (lesser salmon catfish) (Eukaryotes > Animals > Fishes > Siluriformes) (part 1 of 2)
Genes are placed on KEGG's reference pathway by orthology. The organism may not use every step.

Reaction sequence 1:
1) D-Fructose 6-phosphate + D-Glyceraldehyde 3-phosphate <=> D-Erythrose 4-phosphate + D-Xylulose 5-phosphate (R01067, EC 2.2.1.1). Catalysed by transketolase: 132892994, tktb (132896969).
2) D-Erythrose 4-phosphate + D-Fructose 6-phosphate <=> Sedoheptulose 7-phosphate + D-Glyceraldehyde 3-phosphate. Sedoheptulose 7-phosphate + D-Glyceraldehyde 3-phosphate <=> D-Erythrose 4-phosphate + D-Fructose 6-phosphate (R08575, EC 2.2.1.2). Catalysed by transaldolase: taldo1 (132887682).
3) Sedoheptulose 7-phosphate + D-Glyceraldehyde 3-phosphate <=> D-Ribose 5-phosphate + D-Xylulose 5-phosphate (R01641, EC 2.2.1.1). Catalysed by transketolase: 132892994, tktb.
4) D-Xylulose 5-phosphate <=> D-Ribulose 5-phosphate. D-Ribulose 5-phosphate <=> D-Xylulose 5-phosphate (R01529, EC 5.1.3.1). Catalysed by ribulose-phosphate 3-epimerase: rpe (132891464).
5) D-Ribulose 5-phosphate <=> D-Ribose 5-phosphate. D-Ribose 5-phosphate <=> D-Ribulose 5-phosphate (R01056, EC 5.3.1.6). Catalysed by ribose 5-phosphate isomerase A: 132888857, 132889335.

Reaction sequence 2 (genes listed for only part of it):
1) CO2 + D-Ribulose 1,5-bisphosphate <=> 3-Phospho-D-glycerate. Reaction R00024. No gene is listed for this step.
2) 3-Phospho-D-glycerate <=> 3-Phospho-D-glyceroyl phosphate. ATP + 3-Phospho-D-glycerate <=> ADP + 3-Phospho-D-glyceroyl phosphate (R01512, EC 2.7.2.3). Catalysed by phosphoglycerate kinase: pgk1 (132895660).
3) 3-Phospho-D-glyceroyl phosphate <=> D-Glyceraldehyde 3-phosphate. D-Glyceraldehyde 3-phosphate + Orthophosphate + NAD+ <=> 3-Phospho-D-glyceroyl phosphate + NADH + H+ (R01061, EC 1.2.1.12). Catalysed by glyceraldehyde 3-phosphate dehydrogenase (phosphorylating): gapdh (132886840).
4) D-Glyceraldehyde 3-phosphate <=> Glycerone phosphate (R01015, EC 5.3.1.1). Catalysed by triosephosphate isomerase (TIM): tpi1b (132886677).
5) D-Glyceraldehyde 3-phosphate + Glycerone phosphate <=> D-Fructose 1,6-bisphosphate. D-Fructose 1,6-bisphosphate <=> Glycerone phosphate + D-Glyceraldehyde 3-phosphate (R01068, EC 4.1.2.13). Catalysed by fructose-bisphosphate aldolase, class I: aldoca (132864599), aldob (132890479), aldocb (132895641), aldoab (132898052).
6) D-Fructose 1,6-bisphosphate <=> D-Fructose 6-phosphate. D-Fructose 1,6-bisphosphate + H2O <=> D-Fructose 6-phosphate + Orthophosphate (R00762, EC 3.1.3.11). Catalysed by fructose-1,6-bisphosphatase I: 132872162, fbp1a (132872409), fbp2 (132872922).
7) D-Fructose 6-phosphate + D-Glyceraldehyde 3-phosphate <=> D-Erythrose 4-phosphate + D-Xylulose 5-phosphate. Reaction R01067 (132892994, tktb), as in step 1 of reaction sequence 1.
8) D-Erythrose 4-phosphate + Glycerone phosphate <=> Sedoheptulose 1,7-bisphosphate. Sedoheptulose 1,7-bisphosphate <=> Glycerone phosphate + D-Erythrose 4-phosphate (R01829, EC 4.1.2.13). Catalysed by fructose-bisphosphate aldolase, class I: aldoca, aldob, aldocb, aldoab.
9) From the product of step 7: D-Erythrose 4-phosphate + D-Fructose 6-phosphate <=> Sedoheptulose 7-phosphate + D-Glyceraldehyde 3-phosphate. Reaction R08575 (taldo1), as in step 2 of reaction sequence 1.
10) From the product of step 8: Sedoheptulose 1,7-bisphosphate <=> Sedoheptulose 7-phosphate. Reaction R01845. No gene is listed for this step.
11) Sedoheptulose 7-phosphate + D-Glyceraldehyde 3-phosphate <=> D-Ribose 5-phosphate + D-Xylulose 5-phosphate. Reaction R01641 (132892994, tktb), as in step 3 of reaction sequence 1.
12) D-Ribose 5-phosphate <=> D-Ribulose 5-phosphate. Reaction R01056 (132888857, 132889335), as in step 5 of reaction sequence 1.
13) From the product of step 11: D-Xylulose 5-phosphate <=> D-Ribulose 5-phosphate. Reaction R01529 (rpe), as in step 4 of reaction sequence 1.
14) D-Ribulose 5-phosphate <=> D-Ribulose 1,5-bisphosphate. Reaction R01523. No gene is listed for this step.

Reaction sequence 3 (genes listed for only part of it):
1) beta-D-Glucose 6-phosphate <=> D-Glucono-1,5-lactone 6-phosphate. beta-D-Glucose 6-phosphate + NADP+ <=> D-Glucono-1,5-lactone 6-phosphate + NADPH + H+ (R02736, EC 1.1.1.363, 1.1.1.49). Catalysed by glucose-6-phosphate 1-dehydrogenase: 132896561, g6pd (132897093). Alternatively: beta-D-Glucose 6-phosphate + NAD+ <=> D-Glucono-1,5-lactone 6-phosphate + NADH + H+ (R10907, EC 1.1.1.363). Catalysed by glucose-6-phosphate 1-dehydrogenase: 132896561, g6pd.
2) D-Glucono-1,5-lactone 6-phosphate <=> 6-Phospho-D-gluconate. D-Glucono-1,5-lactone 6-phosphate + H2O <=> 6-Phospho-D-gluconate (R02035, EC 3.1.1.31). Catalysed by 6-phosphogluconolactonase: pgls (132899936).
3) 6-Phospho-D-gluconate <=> D-Ribulose 5-phosphate. Reaction R01528 or R10221. No gene is listed for this step.
4) D-Ribulose 5-phosphate <=> D-Xylulose 5-phosphate. Reaction R01529 (rpe), as in step 4 of reaction sequence 1.
5) From the product of step 3: D-Ribulose 5-phosphate <=> D-Ribose 5-phosphate. Reaction R01056 (132888857, 132889335), as in step 5 of reaction sequence 1.
6) D-Ribose 5-phosphate + D-Xylulose 5-phosphate <=> Sedoheptulose 7-phosphate + D-Glyceraldehyde 3-phosphate. Reaction R01641 (132892994, tktb), as in step 3 of reaction sequence 1.
7) Sedoheptulose 7-phosphate + D-Glyceraldehyde 3-phosphate <=> D-Erythrose 4-phosphate + D-Fructose 6-phosphate. Reaction R08575 (taldo1), as in step 2 of reaction sequence 1.
8) D-Erythrose 4-phosphate + D-Xylulose 5-phosphate <=> D-Fructose 6-phosphate + D-Glyceraldehyde 3-phosphate. Reaction R01067 (132892994, tktb), as in step 1 of reaction sequence 1.
9) D-Fructose 6-phosphate <=> alpha-D-Glucose 6-phosphate. alpha-D-Glucose 6-phosphate <=> D-Fructose 6-phosphate (R13199, EC 5.3.1.9). Catalysed by glucose-6-phosphate isomerase: gpia (132881903), gpib (132887532).
10) alpha-D-Glucose 6-phosphate <=> beta-D-Glucose 6-phosphate (R02739, EC 5.3.1.9). Catalysed by glucose-6-phosphate isomerase: gpia, gpib.

Further reactions:
Acetyl-CoA <=> Malonyl-CoA. ATP + Acetyl-CoA + HCO3- <=> ADP + Orthophosphate + Malonyl-CoA (R00742, EC 6.4.1.2). Catalysed by acetyl-CoA carboxylase / biotin carboxylase 2: acacb (132872757); acetyl-CoA carboxylase / biotin carboxylase 1: acaca (132875909).
3-Hydroxypropionyl-CoA <=> Propenoyl-CoA. 3-Hydroxypropionyl-CoA <=> Propenoyl-CoA + H2O (R03045, EC 4.2.1.17). Catalysed by enoyl-CoA hydratase: echs1 (132888709); enoyl-CoA hydratase / 3-hydroxyacyl-CoA dehydrogenase / 3,2-trans-enoyl-CoA isomerase: ehhadh (132892078); enoyl-CoA hydratase / long-chain 3-hydroxyacyl-CoA dehydrogenase: hadhaa (132880885), hadhab (132894384).
Propanoyl-CoA <=> (S)-Methylmalonyl-CoA. ATP + Propanoyl-CoA + HCO3- <=> ADP + Orthophosphate + (S)-Methylmalonyl-CoA (R01859, EC 6.4.1.3). Catalysed by propionyl-CoA carboxylase alpha subunit: pcca (132866257); propionyl-CoA carboxylase beta subunit: pccb (132864500).
(S)-Methylmalonyl-CoA <=> (R)-Methylmalonyl-CoA. (R)-Methylmalonyl-CoA <=> (S)-Methylmalonyl-CoA (R02765, EC 5.1.99.1). Catalysed by methylmalonyl-CoA/ethylmalonyl-CoA epimerase: mcee (132874846).
(R)-Methylmalonyl-CoA <=> Succinyl-CoA (R00833, EC 5.4.99.2). Catalysed by methylmalonyl-CoA mutase: mmut (132883754).
Succinate <=> Fumarate. Quinone + Succinate <=> Hydroquinone + Fumarate (R02164, EC 1.3.5.1). Catalysed by succinate dehydrogenase (ubiquinone) flavoprotein subunit: sdha (132870886); succinate dehydrogenase (ubiquinone) iron-sulfur subunit: sdhb (132874693); succinate dehydrogenase (ubiquinone) membrane anchor subunit: sdhdb (132901435).
Fumarate <=> (S)-Malate. (S)-Malate <=> Fumarate + H2O (R01082, EC 4.2.1.2). Catalysed by fumarate hydratase, class II: fh (132898590).
Crotonoyl-CoA <=> (S)-3-Hydroxybutanoyl-CoA. (S)-3-Hydroxybutanoyl-CoA <=> Crotonoyl-CoA + H2O (R03026, EC 4.2.1.17). Catalysed by enoyl-CoA hydratase: echs1; enoyl-CoA hydratase / 3-hydroxyacyl-CoA dehydrogenase / 3,2-trans-enoyl-CoA isomerase: ehhadh; enoyl-CoA hydratase / long-chain 3-hydroxyacyl-CoA dehydrogenase: hadhaa, hadhab.
(S)-3-Hydroxybutanoyl-CoA <=> Acetoacetyl-CoA. (S)-3-Hydroxybutanoyl-CoA + NAD+ <=> Acetoacetyl-CoA + NADH + H+ (R01975, EC 1.1.1.35). Catalysed by 3-hydroxyacyl-CoA dehydrogenase: hadh (132889709); enoyl-CoA hydratase / 3-hydroxyacyl-CoA dehydrogenase / 3,2-trans-enoyl-CoA isomerase: ehhadh.
Acetoacetyl-CoA <=> Acetyl-CoA. 2 Acetyl-CoA <=> CoA + Acetoacetyl-CoA (R00238, EC 2.3.1.9). Catalysed by acetyl-CoA C-acetyltransferase: acat1 (132873733), acat2 (132883873).
Pyruvate <=> Oxaloacetate. ATP + Pyruvate + HCO3- <=> ADP + Orthophosphate + Oxaloacetate (R00344, EC 6.4.1.1). Catalysed by pyruvate carboxylase: pcxb (132888586), pcxa (132895580).
Oxaloacetate <=> (S)-Malate. (S)-Malate + NAD+ <=> Oxaloacetate + NADH + H+ (R00342, EC 1.1.1.37). Catalysed by malate dehydrogenase: mdh1aa (132866371), mdh1ab (132894113); malate dehydrogenase: mdh2 (132873548).
2-Oxoglutarate <=> Isocitrate. Isocitrate + NADP+ <=> 2-Oxoglutarate + CO2 + NADPH + H+ (R00267, EC 1.1.1.42). Catalysed by isocitrate dehydrogenase: idh2 (132888074), idh1 (132891608).
Isocitrate <=> cis-Aconitate. Isocitrate <=> cis-Aconitate + H2O (R01900, EC 4.2.1.3). Catalysed by aconitate hydratase: aco1 (132894856), aco2 (132898303).
cis-Aconitate <=> Citrate. Citrate <=> cis-Aconitate + H2O (R01325, EC 4.2.1.3). Catalysed by aconitate hydratase: aco1, aco2.
Citrate <=> Acetyl-CoA. ATP + Citrate + CoA <=> ADP + Orthophosphate + Acetyl-CoA + Oxaloacetate (R00352, EC 2.3.3.8). Catalysed by ATP citrate (pro-S)-lyase: aclya (132868803), aclyb (132897981).
(2S)-Ethylmalonyl-CoA <=> (2R)-Ethylmalonyl-CoA (R09979, EC 5.1.99.1). Catalysed by methylmalonyl-CoA/ethylmalonyl-CoA epimerase: mcee.
Oxaloacetate + Acetyl-CoA <=> Citrate. Citrate + CoA <=> Acetyl-CoA + H2O + Oxaloacetate (R00351, EC 2.3.3.1). Catalysed by citrate synthase: cs (132896473).
Isocitrate <=> Oxalosuccinate. Isocitrate + NADP+ <=> Oxalosuccinate + NADPH + H+ (R01899, EC 1.1.1.42). Catalysed by isocitrate dehydrogenase: idh2, idh1.
Oxalosuccinate <=> 2-Oxoglutarate. Oxalosuccinate <=> 2-Oxoglutarate + CO2 (R00268, EC 1.1.1.42). Catalysed by isocitrate dehydrogenase: idh2, idh1.
2-Oxoglutarate <=> L-Glutamate. L-Glutamate + NADP+ + H2O <=> 2-Oxoglutarate + Ammonia + NADPH + H+ (R00248, EC 1.4.1.3). Catalysed by glutamate dehydrogenase (NAD(P)+): glud1a (132889613), glud1b (132898547).
Glutaryl-CoA <=> Crotonoyl-CoA. Glutaryl-CoA + Electron-transferring flavoprotein <=> Crotonoyl-CoA + Reduced electron-transferring flavoprotein + CO2 (R02488, EC 1.3.8.6). Catalysed by glutaryl-CoA dehydrogenase: gcdhb (132868577).
L-2-Aminoadipate <=> 2-Oxoadipate. L-2-Aminoadipate + 2-Oxoglutarate <=> 2-Oxoadipate + L-Glutamate (R01939, EC 2.6.1.39). Catalysed by kynurenine/2-aminoadipate aminotransferase: aadat (132898255).
Glycine <=> L-Serine. 5,10-Methylenetetrahydrofolate + Glycine + H2O <=> Tetrahydrofolate + L-Serine (R00945, EC 2.1.2.1). Catalysed by glycine hydroxymethyltransferase: shmt2 (132885091), 132900237, 132900757.
L-Serine <=> Hydroxypyruvate. L-Serine + Glyoxylate <=> Hydroxypyruvate + Glycine (R00588, EC 2.6.1.45). Catalysed by alanine-glyoxylate transaminase / serine-glyoxylate transaminase / serine-pyruvate transaminase: agxtb (132864808).
Hydroxypyruvate <=> D-Glycerate. D-Glycerate + NAD+ <=> Hydroxypyruvate + NADH + H+ (R01388, EC 1.1.1.81). Catalysed by glyoxylate/hydroxypyruvate reductase: grhprb (132883245), grhpra (132890402).
D-Glycerate <=> 2-Phospho-D-glycerate. D-Glycerate + ATP <=> 2-Phospho-D-glycerate + ADP (R08572, EC 2.7.1.165). Catalysed by glycerate 2-kinase: glyctk (132885015).
2-Phospho-D-glycerate <=> Phosphoenolpyruvate. 2-Phospho-D-glycerate <=> Phosphoenolpyruvate + H2O (R00658, EC 4.2.1.11). Catalysed by enolase 1/2/3: eno2 (132870467), 132875802, eno1b (132885229), eno3 (132896800), eno1a (132897018).
5-Carboxy-2-pentenoyl-CoA <=> (3S)-3-Hydroxyadipyl-CoA. 5-Carboxy-2-pentenoyl-CoA + H2O <=> (3S)-3-Hydroxyadipyl-CoA (R06942, EC 4.2.1.17). Catalysed by enoyl-CoA hydratase: echs1; enoyl-CoA hydratase / 3-hydroxyacyl-CoA dehydrogenase / 3,2-trans-enoyl-CoA isomerase: ehhadh; enoyl-CoA hydratase / long-chain 3-hydroxyacyl-CoA dehydrogenase: hadhaa, hadhab.
(3S)-3-Hydroxyadipyl-CoA <=> 3-Oxoadipyl-CoA. (3S)-3-Hydroxyadipyl-CoA + NAD+ <=> 3-Oxoadipyl-CoA + NADH + H+ (R06941, EC 1.1.1.35). Catalysed by 3-hydroxyacyl-CoA dehydrogenase: hadh; enoyl-CoA hydratase / 3-hydroxyacyl-CoA dehydrogenase / 3,2-trans-enoyl-CoA isomerase: ehhadh.
Oxaloacetate <=> L-Aspartate. L-Aspartate + 2-Oxoglutarate <=> Oxaloacetate + L-Glutamate (R00355, EC 2.6.1.1). Catalysed by aspartate aminotransferase, cytoplasmic: got1 (132889416), got1l1 (132892880); aspartate aminotransferase, mitochondrial: got2a (132888029).
Pyruvate <=> L-Alanine. L-Alanine + 2-Oxoglutarate <=> Pyruvate + L-Glutamate (R00258, EC 2.6.1.2). Catalysed by alanine transaminase: gpt (132871851), gpt2 (132875216), 132885747, 132889406, si:ch211-217a12.1 (132897470).
Acetate <=> Acetyl-CoA. ATP + Acetate + CoA <=> AMP + Diphosphate + Acetyl-CoA (R00235, EC 6.2.1.1). Catalysed by acetyl-CoA synthetase: acss2l (132871736), acss1 (132894038), acss2 (132896827).
Formate + Tetrahydrofolate <=> 10-Formyltetrahydrofolate. Tetrahydrofolate + Formate + ATP <=> ADP + Orthophosphate + 10-Formyltetrahydrofolate (R00943, EC 6.3.4.3). Catalysed by methylenetetrahydrofolate dehydrogenase (NADP+) / methenyltetrahydrofolate cyclohydrolase / formyltetrahydrofolate synthetase: mthfd1a (132883103), mthfd1b (132894324).
10-Formyltetrahydrofolate <=> 5,10-Methenyltetrahydrofolate. 5,10-Methenyltetrahydrofolate + H2O <=> 10-Formyltetrahydrofolate + H+ (R01655, EC 3.5.4.9). Catalysed by methylenetetrahydrofolate dehydrogenase (NADP+) / methenyltetrahydrofolate cyclohydrolase / formyltetrahydrofolate synthetase: mthfd1a, mthfd1b.
5,10-Methenyltetrahydrofolate <=> 5,10-Methylenetetrahydrofolate. 5,10-Methylenetetrahydrofolate + NADP+ <=> 5,10-Methenyltetrahydrofolate + NADPH (R01220, EC 1.5.1.5). Catalysed by methylenetetrahydrofolate dehydrogenase (NADP+) / methenyltetrahydrofolate cyclohydrolase / formyltetrahydrofolate synthetase: mthfd1a, mthfd1b.
(2R)-3-Sulfolactate <=> 3-Sulfopyruvate. (2R)-3-Sulfolactate + NAD+ <=> 3-Sulfopyruvate + NADH + H+ (R07136, EC 1.1.1.37). Catalysed by malate dehydrogenase: mdh1aa, mdh1ab; malate dehydrogenase: mdh2.
3-Oxopropanoate <=> Acetyl-CoA. 3-Oxopropanoate + CoA + NAD+ <=> Acetyl-CoA + CO2 + NADH + H+ (R00705, EC 1.2.1.18, 1.2.1.27). Catalysed by malonate-semialdehyde dehydrogenase (acetylating) / methylmalonate-semialdehyde dehydrogenase: aldh6a1 (132894437).
3-Oxopropanoate <=> Acetyl-CoA. 3-Oxopropanoate + CoA + NADP+ <=> Acetyl-CoA + CO2 + NADPH + H+ (R00706, EC 1.2.1.18). Catalysed by malonate-semialdehyde dehydrogenase (acetylating) / methylmalonate-semialdehyde dehydrogenase: aldh6a1.
Glycerone <=> Glycerone phosphate. ATP + Glycerone <=> ADP + Glycerone phosphate (R01011, EC 2.7.1.29). Catalysed by triose/dihydroxyacetone kinase / FAD-AMP lyase (cyclizing): tkfc (132872461).
D-Fructose 6-phosphate <=> D-Fructose 1,6-bisphosphate. ATP + D-Fructose 6-phosphate <=> ADP + D-Fructose 1,6-bisphosphate (R00756, EC 2.7.1.11). Catalysed by 6-phosphofructokinase 1: pfkmb (132885525), pfkpa (132887122), pfkla (132892028), pfkma (132897100), pfklb (132899271).
(S)-Malate <=> Pyruvate + CO2. (S)-Malate + NADP+ <=> Pyruvate + CO2 + NADPH + H+ (R00216, EC 1.1.1.40). Catalysed by malate dehydrogenase (oxaloacetate-decarboxylating)(NADP+): me1 (132871409), me3 (132891702).
Sulfate <=> Adenylyl sulfate. ATP + Sulfate <=> Diphosphate + Adenylyl sulfate (R00529, EC 2.7.7.4). Catalysed by 3'-phosphoadenosine 5'-phosphosulfate synthase: papss1 (132889700), papss2b (132898262).
Adenylyl sulfate <=> 3'-Phosphoadenylyl sulfate. ATP + Adenylyl sulfate <=> ADP + 3'-Phosphoadenylyl sulfate (R00509, EC 2.7.1.25). Catalysed by 3'-phosphoadenosine 5'-phosphosulfate synthase: papss1, papss2b.
Acetaldehyde <=> Acetate. Acetaldehyde + NAD+ + H2O <=> Acetate + NADH + H+ (R00710, EC 1.2.1.3). Catalysed by aldehyde dehydrogenase (NAD+): aldh16a1 (132868993), 132872218, aldh3a2b (132895653), 132901476; aldehyde dehydrogenase family 9 member A1: aldh9a1b (132891253), aldh9a1a.1 (132893204); aldehyde dehydrogenase family 7 member A1: aldh7a1 (132873286).
Acetaldehyde <=> Acetate. Acetaldehyde + NADP+ + H2O <=> Acetate + NADPH + H+ (R00711, EC 1.2.1.5). Catalysed by aldehyde dehydrogenase (NAD(P)+): aldh3b1 (132868444).
Ethylene oxide <=> Ethylene glycol. Ethylene oxide + H2O <=> Ethylene glycol (R05842, EC 3.3.2.10). Catalysed by soluble epoxide hydrolase / lipid-phosphate phosphatase: ephx2 (132894555).
Glycolate <=> Glyoxylate. Glycolate + NADP+ <=> Glyoxylate + NADPH + H+ (R00465, EC 1.1.1.79). Catalysed by glyoxylate/hydroxypyruvate reductase: grhprb, grhpra.
Glycolate <=> Glyoxylate. Glycolate + Oxygen <=> Glyoxylate + Hydrogen peroxide (R00475, EC 1.1.3.15). Catalysed by (S)-2-hydroxy-acid oxidase: hao2 (132891243), hao1 (132893945).
Succinate <=> Succinyl-CoA. ITP + Succinate + CoA <=> IDP + Orthophosphate + Succinyl-CoA (R00727, EC 6.2.1.4). Catalysed by succinyl-CoA synthetase alpha subunit: suclg1 (132883493); succinyl-CoA synthetase beta subunit: suclg2 (132874039), sucla2 (132884792).
Fumarate + Acetoacetate <=> 4-Fumarylacetoacetate. Acetoacetate + Fumarate <=> 4-Fumarylacetoacetate + H2O (R01364, EC 3.7.1.2). Catalysed by fumarylacetoacetase: fah (132899328).
Pyruvate <=> Phosphoenolpyruvate. ATP + Pyruvate <=> ADP + Phosphoenolpyruvate (R00200, EC 2.7.1.40). Catalysed by pyruvate kinase: pkmb (132881816), pklr (132886339), pkma (132887739).
Pyruvate <=> Acetyl-CoA. Pyruvate + CoA + NAD+ <=> Acetyl-CoA + CO2 + NADH + H+ (R00209, EC 1.2.1.104). Catalysed by pyruvate dehydrogenase E1 component subunit alpha: pdha1b (132867069), pdha1a (132875889); pyruvate dehydrogenase E1 component subunit beta: pdhb (132874407); dihydrolipoyl dehydrogenase: dldh (132881839); pyruvate dehydrogenase E2 component (dihydrolipoyllysine-residue acetyltransferase): dlat (132895470).
Succinate semialdehyde <=> Succinate. Succinate semialdehyde + NAD+ + H2O <=> Succinate + NADH + H+ (R00713, EC 1.2.1.24). Catalysed by succinate-semialdehyde dehydrogenase: aldh5a1 (132887023).
Oxaloacetate <=> Phosphoenolpyruvate. GTP + Oxaloacetate <=> GDP + Phosphoenolpyruvate + CO2 (R00431, EC 4.1.1.32). Catalysed by phosphoenolpyruvate carboxykinase (GTP): pck2 (132886407).
Oxaloacetate <=> Phosphoenolpyruvate. ITP + Oxaloacetate <=> IDP + Phosphoenolpyruvate + CO2 (R00726, EC 4.1.1.32). Catalysed by phosphoenolpyruvate carboxykinase (GTP): pck2.
L-Glutamate <=> 2-Oxoglutarate. L-Glutamate + NAD+ + H2O <=> 2-Oxoglutarate + Ammonia + NADH + H+ (R00243, EC 1.4.1.3). Catalysed by glutamate dehydrogenase (NAD(P)+): glud1a, glud1b.

Name of this pathway: Microbial metabolism in diverse environments - Neoarius graeffei (lesser salmon catfish)
KEGG pathway ngra01120
Class: Pathway map
